S73_minglc_871_04-11-2021 (andreas-wagner-uzh/community-assembly-2022): Sulfur metabolism
Organism: an organism or community that the file does not name
5 reactions.
The model file names no subsystems; reactions are grouped by the subsystem or pathway that their identifiers have in BiGG, VMH, KEGG or MetaCyc, so a group may be only a fragment of its pathway.

- H2O + O2 + MTTL ⇌ H2O2 + Formaldehyde + H2S in the cytosol. Methanethiol:oxygen oxidoreductase, no gene assigned.
- H2O + 3-phosphoadenylylsulfate → Phosphate + APS in the cytosol. 3'-Phospho-5'-adenylyl sulfate 3'(2')-phosphohydrolase, no gene assigned.
- 2 GSH + APS → AMP + Sulfite + gthox in the cytosol. AMP,sulfite:glutathione-disulfide oxidoreductase, no gene assigned.
- H2O + O2 + S ⇌ Sulfite in the cytosol. Sulfur:oxygen oxidoreductase, no gene assigned.
- ADP + Sulfate → Phosphate + APS in the cytosol. ADP:sulfate adenylyltransferase, no gene assigned.